One subsystem of RA11 (SystemsBioinformatics/pub-data), a genome-scale metabolic model of Pseudomonas putida KT2440: 4 reactions and 6 genes.

- alpha-D-glucopyranose 1-phosphate <=> D-glucose-6-phosphate in the system. alpha-phosphoglucomutase (EC 5.4.2.2), encoded by PP_3578 or PP_5288.
- D-glucose-6-phosphate <=> beta-D-fructofuranose 6-phosphate in the system. phosphoglucose isomerase;glucose-6-phosphate isomerase;Glucose-6-phosphate isomerase;glucose 6-phosphate isomerase;phosphohexose isomerase (EC 5.3.1.9), encoded by PP_1808 or PP_4701.
- ATP + D-Glucose => ADP + D-glucose-6-phosphate + H+ in the system. alpha-D-glucopyranose 6-kinase;ATP:D-glucose 6-phosphotransferase;glucokinase;hexokinase (EC 2.7.1.1, 2.7.1.2), encoded by PP_1011.
- alpha-D-glucopyranose 1-phosphate + H+ + UTP <=> UDP-alpha-D-glucose + diphosphate in the system. UDP-glucose pyrophosphorylase;UTP-glucose-1-phosphate uridylyltransferase;UTP:glucose-1-phosphate uridylyltransferase;UDP-galactose/glucose pyrophosphorylase;UDP-D-glucose pyrophosphorylase;UTP--glucose-1-phosphate uridylyltransferase;UTPmdashglucose-1-phosphate uridylyltransferase (EC 2.7.7.64, 2.7.7.9), encoded by PP_3821. PMID 16829585.

Subsystem: sucrose biosynthesis II